AGORA2 Escherichia coli KTE150: Purine synthesis
Organism: Escherichia coli KTE150
13 reactions and 14 genes.

1. adenylsuccinate lyase (ADSL1r), EC 4.3.2.2
   N6-(1,2-Dicarboxyethyl)-AMP ⇌ AMP + Fumarate  (cytosol)
   Genes: (WP_000423735.1 or WK9_RS16590) or (WK9_RS16590 or WP_000423735.1)

2. adenylosuccinate lyase (ADSL2r), EC 4.3.2.2
   (S)-2-[5-Amino-1-(5-phospho-D-ribosyl)imidazole-4-carboxamido]succinate ⇌ 5-Amino-1-(5-Phospho-D-ribosyl)imidazole-4-carboxamide + Fumarate  (cytosol)
   Genes: (WK9_RS16590 or WP_000423735.1) or (WP_000423735.1 or WK9_RS16590)

3. Phosphoribosylaminoimidazolecarboxamide Formyltransferase (AICART), EC 2.1.2.3
   10-Formyltetrahydrofolate + 5-Amino-1-(5-Phospho-D-ribosyl)imidazole-4-carboxamide ⇌ 5-Formamido-1-(5-phospho-D-ribosyl)imidazole-4-carboxamide + 5,6,7,8-Tetrahydrofolate  (cytosol)
   Genes: 1169392.3.4275_12.peg

4. IMP Cyclohydrolase (IMPC), EC 2.1.2.3, 3.5.4.10
   H2O + IMP ⇌ 5-Formamido-1-(5-phospho-D-ribosyl)imidazole-4-carboxamide  (cytosol)
   Genes: 1169392.3.4275_12.peg

5. Glutamine Phosphoribosyldiphosphate Amidotransferase (GLUPRT), EC 2.4.2.14
   L-glutamine + H2O + 5-Phospho-alpha-D-ribose 1-diphosphate → L-glutamate + Diphosphate + 5-Phospho-beta-D-ribosylamine  (cytosol)
   Genes: 1169392.3.2495.peg

6. phosphoribosylglycinamide synthetase (PRAGS), EC 6.3.4.13
   ATP + Glycine + 5-Phospho-beta-D-ribosylamine → ADP + N1-(5-Phospho-D-ribosyl)glycinamide + H+ + phosphate  (cytosol)
   Genes: 1169392.3.4274.peg

7. phosphoribosylglycinamide formyltransferase, irreversible (GARFTi), EC 2.1.2.2
   10-Formyltetrahydrofolate + N1-(5-Phospho-D-ribosyl)glycinamide → N2-Formyl-N1-(5-phospho-D-ribosyl)glycinamide + H+ + 5,6,7,8-Tetrahydrofolate  (cytosol)
   Genes: 1169392.3.1984_4.peg or 1169392.3.2650_3.peg

8. Phosphoribosylformylglycinamidine Synthase (PRFGS), EC 6.3.5.3
   ATP + N2-Formyl-N1-(5-phospho-D-ribosyl)glycinamide + L-glutamine + H2O → ADP + 2-(Formamido)-N1-(5-phospho-D-ribosyl)acetamidine + L-glutamate + H+ + phosphate  (cytosol)
   Genes: 1169392.3.2726_5_6.peg or 1169392.3.2726_5_6.peg

9. phosphoribosylaminoimidazole synthase (PRAIS), EC 6.3.3.1
   ATP + 2-(Formamido)-N1-(5-phospho-D-ribosyl)acetamidine → ADP + 5-amino-1-(5-phospho-D-ribosyl)imidazole + 2 H+ + phosphate  (cytosol)
   Genes: 1169392.3.2649_8.peg

10. Phosphoribosylaminoimidazole carboxylase (AIRC4), EC 4.1.1.21
   5-amino-1-(5-phospho-D-ribosyl)imidazole + ATP + Bicarbonate → 5-amino-1-(5-phospho-D-ribosyl)imidazole-4-carboxylate + ADP + H+ + phosphate  (cytosol)
   Genes: 1169392.3.724_9.peg

11. phosphoribosylaminoimidazolesuccinocarboxamide synthase (PRASCSi), EC 6.3.2.6
   5-amino-1-(5-phospho-D-ribosyl)imidazole-4-carboxylate + L-aspartate + ATP → (S)-2-[5-Amino-1-(5-phospho-D-ribosyl)imidazole-4-carboxamido]succinate + ADP + H+ + phosphate  (cytosol)
   Genes: 1169392.3.2637_10.peg

12. GAR transformylase-T (GART), EC 2.1.2.-
   ATP + Formate + N1-(5-Phospho-D-ribosyl)glycinamide → ADP + N2-Formyl-N1-(5-phospho-D-ribosyl)glycinamide + H+ + phosphate  (cytosol)
   Genes: WP_000173503.1 or WK9_RS13520

13. Insosine Kinase (INSK), EC 2.7.1.73
   ATP + Inosine → ADP + H+ + IMP  (cytosol)
   Genes: WK9_RS20005

Genes: WP_000423735.1, WK9_RS16590, 1169392.3.4275_12.peg, 1169392.3.724_9.peg, 1169392.3.1984_4.peg, 1169392.3.2650_3.peg, WP_000173503.1, WK9_RS13520, 1169392.3.2495.peg, WK9_RS20005, 1169392.3.4274.peg, 1169392.3.2649_8.peg, 1169392.3.2637_10.peg, 1169392.3.2726_5_6.peg